biotin biosynthesis I in Eubacterium sp. 3_1_31
Subsystem of 457402.0 (lanl/friendlyNets), a genome-scale metabolic model of Eubacterium sp. 3_1_31. It holds 9 reactions and 3 genes.
The model file names no subsystems; reactions are grouped by the subsystem or pathway that their identifiers have in BiGG, VMH, KEGG or MetaCyc, so a group may be only a fragment of its pathway.

reaction | equation | compartment | EC | gene rule | PMID
rxn41452_c0 | S-Adenosyl-L-methionine + Malonyl-acyl-carrierprotein- → S-Adenosyl-homocysteine + Malonyl-acp-methyl-ester | cytosol | 2.1.1.197 | - | -
3-oxo-glutaryl-[acp] methyl ester synthase | Malonyl-acp-methyl-ester + Malonyl-acyl-carrierprotein- ⇌ CO2 + ACP + 3-Ketoglutaryl-ACP-methyl-ester | cytosol | - | WP_117451647.1 | -
3-oxo-glutaryl-[acp] methyl ester reductase | 3-Ketoglutaryl-ACP-methyl-ester + NADPH + H+ ⇌ 3-Hydroxyglutaryl-ACP-methyl-ester + NADP | cytosol | 1.1.1.100 | WP_117451645.1 | -
RXN-11477 | 3-Hydroxyglutaryl-ACP-methyl-ester → Enoylglutaryl-ACP-methyl-esters + H2O | cytosol | 4.2.1.59 | WP_117451649.1 | -
RXN-11478 | NADPH + H+ + Enoylglutaryl-ACP-methyl-esters → Glutaryl-ACP-methyl-esters + NADP | cytosol | 1.3.1.10 | - | -
RXN-11479 | Malonyl-acyl-carrierprotein- + Glutaryl-ACP-methyl-esters → CO2 + ACP + 3-Ketopimeloyl-ACP-methyl-esters | cytosol | 2.3.1.41 | - | -
3-oxo-pimeloyl-[acp] methyl ester reductase | 3-Ketopimeloyl-ACP-methyl-esters + NADPH + H+ ⇌ NADP + 3-hydroxypimeloyl-ACP-methyl-esters | cytosol | 1.1.1.100 | WP_117451645.1 | -
RXN-11481 | 3-hydroxypimeloyl-ACP-methyl-esters → Enoylpimeloyl-ACP-methyl-esters + H2O | cytosol | 4.2.1.59 | WP_117451649.1 | -
RXN-11482 | NADPH + H+ + Enoylpimeloyl-ACP-methyl-esters → NADP + O-[S-(6-methoxycarbonylhexanoyl)pantetheine-4'-phosphoryl]-L-serine(1-) residue | cytosol | 1.3.1.10 | - | -